Sphingolipid metabolism in Streptococcus mutans TCI 92
Subsystem of AGORA2 Streptococcus mutans TCI 92, a genome-scale metabolic model of Streptococcus mutans TCI 92, version 2.01. It holds 3 reactions and 1 gene.

1. N-Acetyl-D-galactosaminyl-(N-acetylneuraminyl)-D-galactosyl-D-glucosylceramide Hydrolase
   N-Acetyl-D-galactosaminyl-1,4-beta-N-acetylneuraminyl-2,3-alpha-D- galactosyl-1,4-beta-D-glucosylceramide + Water <-> N-acetylneuraminate + GA2  (cytosol)
   Genes: K5K_RS0104395

2. (N-Acetylneuraminyl)-D-galactosyl-D-glucosylceramide hydrolase
   beta-D-Galactosyl-1,4-beta-D-glucosylceramide + N-acetylneuraminate <-> alpha-N-acetylneuraminosyl-(2->3)-beta-D-galactosyl-(1->4)-beta-D-glucosylceramide(1-) + Water  (cytosol)
   Genes: K5K_RS0104395

3. Sialidase, Cytosol (Neu2)
   N-acetylneuraminosyl-D-galactosyl-N-acetyl-D-galactosaminyl-(N-acetylneuraminosyl)-D-galactosyl-D-glucosylceramide dianion + Water -> N-acetylneuraminate + ganglioside GM1  (cytosol)
   Genes: K5K_RS0104395